AGORA2 Salmonella enterica subsp enterica serovar 4512i str CVM23701: Vitamin B12 metabolism
Organism: Salmonella enterica subsp enterica serovar 4512i str CVM23701
32 reactions and 21 genes.

- ATP + Cobinamide + H+ ⇌ Adenosyl cobinamide + triphosphate(5-) in the cytosol. Cobinamide adenyltransferase (EC 2.5.1.17), encoded by SE451236_RS14660.
- Adenosyl cobinamide + ATP → Adenosyl cobinamide phosphate + ADP + H+ in the cytosol. Adenosyl cobinamide kinase (EC 2.7.1.156), encoded by SE451236_RS16450 or (WP_000951812.1 or SE451236_RS06575).
- Adenosyl cobinamide phosphate + GTP + H+ → Adenosine-GDP-cobinamide + Diphosphate in the cytosol. Adenosyl cobinamide phosphate guanyltransferase (EC 2.7.1.156), encoded by SE451236_RS16450.
- Adenosine-GDP-cobinamide + N1-(alpha-D-ribosyl)-5,6-dimethylbenzimidazole → Adenosylcobalamin + GMP + H+ in the cytosol. Adenosylcobalamin 5-phosphate synthase (EC 3.1.3.73), encoded by SE451236_RS16445.
- Adenosyl cobinamide + GTP → Adenosyl cobinamide phosphate + GDP + H+ in the cytosol. Adenosyl cobinamide kinase (GTP) (EC 2.7.1.156), encoded by SE451236_RS16450 or (WP_000951812.1 or SE451236_RS06575).
- 2 Cob(I)alamin + H+ + NAD+ ⇌ 2 Cob(II)alamin + NADH in the cytosol. NADH cobIIalamin oxidoreductase (EC 1.16.1.4), encoded by SE451236_RS16625.
- cobalt-precorrin 8 ⇌ Cobyrinate in the cytosol. precorrin-8X methylmutase (EC 5.4.1.2), encoded by SE451236_RS16525 or SE451236_RS09585.
- 2 ATP + Cobyrinate + 2 L-glutamine + H2O → 2 ADP + Cob(II)yrinate a,c diamide + 2 L-glutamate + H+ + Diphosphate in the cytosol. Cob(II)yrinate a,c-diamide synthase (glutamine-hydrolysing) (EC 6.3.1.-), encoded by WP_001526165.1.
- 2 Cob(II)yrinate a,c diamide + NADH → 2 Cob(I)yrinate a,c diamide + H+ + NAD+ in the cytosol. cob(II)yrinic acid a,c-diamide reductase (EC 1.16.8.1), no gene assigned.
- ATP + Cob(I)yrinate a,c diamide + H+ → Adenosyl cobyrinate diamide + triphosphate(5-) in the cytosol. cob(I)yrinic acid a,c-diamide adenosyltransferase (EC 2.5.1.17), encoded by SE451236_RS14660.
- Adenosyl cobyrinate diamide + 4 ATP + 4 L-glutamine + 4 H2O → adenosyl-cobyric acid + 4 ADP + 4 L-glutamate + 4 H+ + 4 phosphate in the cytosol. adenosylcobyric acid synthase (glutamine-hydrolysing) (EC 6.3.5.10), encoded by SE451236_RS16455.
- adenosyl-cobyric acid + 1-Aminopropan-2-ol + ATP → Adenosyl cobinamide + ADP + H+ + phosphate in the cytosol. adenosylcobinamide-phosphate synthase (EC 6.3.1.10), encoded by SE451236_RS16530.
- adenosyl-cobyric acid + D-1-Aminopropan-2-ol O-phosphate + ATP → Adenosyl cobinamide phosphate + ADP + H+ + phosphate in the cytosol. adenosylcobinamide-phosphate synthase (EC 6.3.1.10), encoded by SE451236_RS16530.
- 2 S-Adenosyl-L-methionine + Coproporphyrinogen III → 2 CO2 + 2 5-Deoxyadenosine + 2 L-methionine + Protoporphyrinogen IX in the cytosol. Oxygen Independent coproporphyrinogen-III oxidase (EC 1.3.99.22), encoded by SE451236_RS00880.
- 3 Fumarate + Protoporphyrinogen IX → Protoporphyrin + 3 Succinate in the cytosol. protoporphyrinogen oxidase (anaerobic) (EC 1.3.3.4), encoded by SE451236_RS00965.
- ATP + L-threonine → ADP + H+ + L-Threonine O-3-phosphate in the cytosol. L threonine kinase (EC 2.7.1.177), no gene assigned.
- H+ + L-Threonine O-3-phosphate → D-1-Aminopropan-2-ol O-phosphate + CO2 in the cytosol. threonine-phosphate decarboxylase (EC 4.1.1.81), encoded by SE451236_RS09315.
- S-Adenosyl-L-methionine + Precorrin 3B → S-Adenosyl-L-homocysteine + 3 H+ + Precorrin 4 in the cytosol. precorrin-3B C17-methyltransferase (EC 2.1.1.131), encoded by SE451236_RS16495.
- S-Adenosyl-L-methionine + Precorrin 1 ⇌ S-Adenosyl-L-homocysteine + dihydrosirohydrochlorin in the cytosol. S adenosyl L methionine precorrin 1 C methyltransferase, encoded by SE451236_RS03505.
- S-Adenosyl-L-methionine + Uroporphyrinogen III ⇌ S-Adenosyl-L-homocysteine + H+ + Precorrin 1 in the cytosol. S adenosyl L methionine uroporphyrinogen III C methyltransferase, encoded by SE451236_RS03505.
- S-Adenosyl-L-methionine + dihydrosirohydrochlorin → S-Adenosyl-L-homocysteine + H+ + Precorrin 3 A in the cytosol. precorrin-2 C20-methyltransferase (EC 2.1.1.130), encoded by SE451236_RS16480.
- dihydrosirohydrochlorin + NAD+ → H+ + NADH + sirohydrochlorin in the cytosol. sirohydrochlorin dehydrogenase (NAD) (EC 1.3.1.76, 2.1.1.107), no gene assigned.
- Co2+ + sirohydrochlorin → cobalt-precorrin 2 + H+ in the cytosol. sirohydrochlorin cobaltochelatase, irreversible (EC 4.99.1.3), encoded by WP_000709784.1 or SE451236_RS16485.
- S-Adenosyl-L-methionine + cobalt-precorrin 2 → S-Adenosyl-L-homocysteine + cobalt-precorrin 3 + H+ in the cytosol. precorrin-2 C20-methyltransferase (EC 2.1.1.130), encoded by SE451236_RS16480.
- S-Adenosyl-L-methionine + cobalt-precorrin 3 → S-Adenosyl-L-homocysteine + cobalt-precorrin 4 in the cytosol. precorrin-3B C17-methyltransferase (EC 2.1.1.131), encoded by SE451236_RS16495.
- S-Adenosyl-L-methionine + cobalt-precorrin 4 → S-Adenosyl-L-homocysteine + cobalt-precorrin 5 + H+ in the cytosol. precorrin-4 C11-methyltransferase (EC 2.1.1.133), encoded by SE451236_RS16505.
- S-Adenosyl-L-methionine + cobalt-precorrin 5 + H2O → Acetaldehyde + S-Adenosyl-L-homocysteine + cobalt-precorrin 6 + H+ in the cytosol. precorrin-5 C1-methyltransferase (EC 2.1.1.-), no gene assigned.
- Fe2+ + sirohydrochlorin → 3 H+ + Siroheme in the cytosol. sirohydrochlorin ferrochelatase (EC 2.1.1.107, 1.3.1.76, 4.99.1.4), encoded by SE451236_RS03505 or SE451236_RS16485.
- S-Adenosyl-L-methionine + Precorrin 4 → S-Adenosyl-L-homocysteine + H+ + Precorrin 5 in the cytosol. precorrin-4 C11-methyltransferase (EC 2.1.1.133), encoded by SE451236_RS16505.
- H+ + Precorrin 8 → Hydrogenobyrinate in the cytosol. precorrin-8X methylmutase (EC 5.4.1.2), encoded by SE451236_RS16525 or SE451236_RS09585.
- 2 ATP + 2 L-glutamine + H2O + Hydrogenobyrinate → 2 ADP + 2 L-glutamate + H+ + Hydrogenobyrinate a,c diamide + Diphosphate in the cytosol. Hydrogenobyrinate  <=> Hydrogenobyrinate a,c diamide (EC 6.3.5.9, 6.3.5.11), encoded by WP_001526165.1.
- N1-(5-Phospho-alpha-D-ribosyl)-5,6-dimethylbenzimidazole + H2O → phosphate + N1-(alpha-D-ribosyl)-5,6-dimethylbenzimidazole in the cytosol. alpha-ribazole 5-phosphate phosphatase (EC 3.1.3.-), encoded by SE451236_RS09310.

Genes: SE451236_RS16450, SE451236_RS16530, SE451236_RS16455, WP_000951812.1, SE451236_RS06575, SE451236_RS16445, SE451236_RS14660, SE451236_RS16625, SE451236_RS16480, SE451236_RS16495, SE451236_RS16505, SE451236_RS16525, SE451236_RS09585, SE451236_RS00880, WP_001526165.1, SE451236_RS03505, SE451236_RS00965, SE451236_RS09310, WP_000709784.1, SE451236_RS16485, SE451236_RS09315